AGORA2 Streptococcus pneumoniae GA47283: Pentose and glucuronate interconversions
Organism: Streptococcus pneumoniae GA47283
6 reactions and 5 genes.

1. L-arabinitol:NADP oxidoreductase, EC 1.1.1.21
   L-arabinitol + Nicotinamide adenine dinucleotide phosphate <-> L-arabinose + proton + Nicotinamide adenine dinucleotide phosphate - reduced  (cytosol)
   Genes: SPAR91_RS07525

2. L-arabinose isomerase, EC 5.3.1.4
   L-arabinose <-> L-Ribulose  (cytosol)

3. 2-dehydro-3-deoxygluconokinase, EC 2.7.1.178, 2.7.1.45
   2-Dehydro-3-deoxy-D-gluconate + ATP -> 2-Dehydro-3-deoxy-D-gluconate 6-phosphate + ADP + proton  (cytosol)
   Genes: SPAR91_RS05430

4. L-ribulose-5-phosphate 3-epimerase, EC 5.1.3.22, 5.-.-.-
   L-Ribulose 5-phosphate <-> L-Xylulose 5-phosphate  (cytosol)
   Genes: 760832.3.1553_38.peg or 760832.3.1922_38.peg

5. L-ribulose-phosphate 4-epimerase, EC 5.1.3.4
   L-Ribulose 5-phosphate <-> D-xylulose 5-phosphate(2-)  (cytosol)
   Genes: SPAR91_RS13130

6. xylose isomerase, EC 5.3.1.5
   aldehydo-D-xylose <-> D-xylulose  (cytosol)